ecoli_k12_genome (kshitijtandon/fisabio-gapseq-workshop): NAD de novo biosynthesis III
Organism: an organism or community that the file does not name
5 reactions and 5 genes.

1. ATP:nicotinamide-nucleotide adenylyltransferase (rxn00105_c0), EC 2.7.7.1
   ATP + Nicotinamide ribonucleotide <-> PPi + NAD  (cytosol)
   Genes: NP_415172.1 or NP_418807.4

2. glycerone phosphate:iminosuccinate alkyltransferase (cyclizing) (rxn02988_c0), EC 2.5.1.72
   Iminoaspartate + Glycerone-phosphate -> 2 H2O + Phosphate + Quinolinate  (cytosol)
   Genes: NP_415271.1

3. Nicotinate-nucleotide:pyrophosphate phosphoribosyltransferase (carboxylating) (rxn02402_c0), EC 2.4.2.19
   H+ + PRPP + Quinolinate -> PPi + CO2 + Nicotinate ribonucleotide  (cytosol)
   Genes: NP_414651.1

4. ATP:nicotinamide-nucleotide adenylyltransferase (rxn02155_c0), EC 2.7.7.1
   ATP + Nicotinate ribonucleotide <-> PPi + Deamido-NAD  (cytosol)
   Genes: NP_415172.1 or NP_418807.4

5. deamido-NAD+:ammonia ligase (AMP-forming) (rxn00138_c0), EC 6.3.1.5
   NH3 + ATP + Deamido-NAD -> PPi + 2 H+ + NAD + AMP  (cytosol)
   Genes: NP_416254.1

Genes: NP_415172.1, NP_418807.4, NP_416254.1, NP_414651.1, NP_415271.1